Path2Models BMID000000142083: Arachidonic acid metabolism
Organism: Bacillus megaterium WSH-002
3 reactions and 8 genes.
The model assigns no subsystems; reactions are grouped by the KEGG pathway of their KEGG reaction, so a group may be only a fragment of its pathway. Arrows are two-way because the pipeline did not curate directions.

1. Glutathione: 15-HPETE oxidoreductase (MNXR17089_i), EC 1.11.1.9
   15(S)-HPETE(1-) + 2 glutathione ⇌ glutathione disulfide(2-) + H2O + 15(S)-HETE(1-)  (intracellular)
   Genes: BMWSH_3296

2. Glutathione: 5-HPETE oxidoreductase (MNXR60350_i), EC 1.11.1.9
   2 glutathione + 5(S)-HPTE ⇌ glutathione disulfide(2-) + H2O + 5-hydroxy-6E,8Z,11Z,14Z-icosatetraenoate  (intracellular)
   Genes: BMWSH_3296

3. (5-Glutamyl)-peptide:amino-acid 5-glutamyltransferase (MNXR59551_i), EC 2.3.2.2
   H(+) + an L-amino acid + leukotriene C4 ⇌ 5-L-glutamyl amino acid + leukotriene D4  (intracellular)
   Genes: BMWSH_1323 or BMWSH_1869 or BMWSH_2175 or BMWSH_3675 or BMWSH_4140 or BMWSH_4238 or BMWSH_4240

Genes: BMWSH_3296, BMWSH_1323, BMWSH_1869, BMWSH_2175, BMWSH_3675, BMWSH_4140, BMWSH_4238, BMWSH_4240